One subsystem of AGORA2 Enterococcus faecalis V587, a genome-scale metabolic model of Enterococcus faecalis V587, version 2.01: 5 reactions and 5 genes.

1. glutamate racemase, EC 5.1.1.3
   D-Glutamate <-> L-glutamate  (cytosol)
   Genes: 1158623.3.831.peg

2. L-Alanine Transaminase, EC 2.6.1.2
   2-Oxoglutarate + L-alanine <-> L-glutamate + Pyruvate  (cytosol)
   Genes: 1158623.3.1015.peg

3. Glutamine Synthetase, EC 6.3.1.2
   ATP + L-glutamate + Ammonium -> ADP + L-glutamine + H+ + phosphate  (cytosol)
   Genes: 1158623.3.1825_18.peg

4. L-Glutamate:NADP+ oxidoreductase (transaminating), EC 1.4.1.13
   2 L-glutamate + NADP+ <-> 2-Oxoglutarate + L-glutamine + H+ + NADPH  (cytosol)
   Genes: unknown gene and (UCK_RS15990 or UCK_RS16090)

5. 1-pyrroline-5-carboxylate dehydrogenase, EC 1.5.1.12
   1-Pyrroline-5-carboxylate + 2 H2O + NAD+ -> L-glutamate + H+ + NADH  (cytosol)

Genes: 1158623.3.1015.peg, 1158623.3.1825_18.peg, UCK_RS15990, UCK_RS16090, 1158623.3.831.peg

Subsystem: Glutamate metabolism